43131.3 (emmamglass/ProbioticsAndWomensHealth): Valine, leucine and isoleucine degradation
Organism: Tissierella praeacuta
13 reactions and 13 genes.
The model file names no subsystems; reactions are grouped by the subsystem or pathway that their identifiers have in BiGG, VMH, KEGG or MetaCyc, so a group may be only a fragment of its pathway.
Identifiers like spoa:EQM13_13335 are KEGG genes, often of other species, which seem to stand in for this genome's matching genes.

1. Valine Transaminase (rxn38055_c), EC 2.6.1.42, 2.6.1.6
   2-Oxoglutarate + L-Valine <-> L-Glutamate + 3-Methyl-2-oxobutanoate  (cytosol)
   Genes: spoa:EQM13_13335

2. Isoleucine Transaminase (rxn38053_c), EC 2.6.1.42
   L-Isoleucine + 2-Oxoglutarate <-> 3MOP + L-Glutamate  (cytosol)
   Genes: spoa:EQM13_13335

3. BRANCHED-CHAINAMINOTRANSFERLEU-RXN (rxn38054_c), EC 2.6.1.42, 2.6.1.6, 2.6.1.67
   L-Leucine + 2-Oxoglutarate <-> 4MOP + L-Glutamate  (cytosol)
   Genes: spoa:EQM13_13335

4. 3-methyl-2-oxobutanoate dehydrogenase, 4-Methyl-2-oxopentanoate transforming (rxn35554_c), EC 1.2.4.4
   TPP + H+ + 4MOP <-> 3-Methyl-1-hydroxybutyl-TPP + CO2  (cytosol)
   Genes: sta:STHERM_c19760

5. 3-methyl-2-oxobutanoate dehydrogenase, 3-Methyl-2-oxopentanoate transforming (rxn35553_c), EC 1.2.4.4
   TPP + H+ + 3MOP <-> 2-Methyl-1-hydroxybutyl-TPP + CO2  (cytosol)
   Genes: sta:STHERM_c19760

6. 3-methyl-2-oxobutanoate dehydrogenase (rxn35549_c), EC 1.2.4.4
   TPP + H+ + 3-Methyl-2-oxobutanoate <-> CO2 + 2-Methyl-1-hydroxypropyl-TPP  (cytosol)
   Genes: sta:STHERM_c19760

7. 3-methyl-2-oxobutanoate dehydrogenase, 2-Methyl-1-hydroxypropyl-ThPP transforming (rxn35551_c), EC 1.2.4.4
   2-Methyl-1-hydroxypropyl-TPP + Lipoamide <-> TPP + S-(2-Methylpropionyl)-dihydrolipoamide  (cytosol)
   Genes: sta:STHERM_c19760

8. Methylmalonyl-Coa Epimerase (rxn01996_c), EC 5.1.99.1
   L-methylmalonyl-CoA <-> D-methylmalonyl-CoA  (cytosol)
   Genes: spoa:EQM13_14820

9. (S)-Methylmalonate semialdehyde:NAD+ oxidoreductase (rxn32720_c), EC 1.2.1.3
   3-Oxo-2-methylpropanoate + H2O + NAD <-> Methylmalonate + NADH + 2 H+  (cytosol)
   Genes: cby:CLM_1257 or dov:DSCO28_43750

10. Propionyl-Coa Carboxylase (rxn20619_c), EC 6.4.1.3
   Propionyl-CoA + ATP + H2CO3 -> ADP + Phosphate + H+ + D-methylmalonyl-CoA  (cytosol)
   Genes: ddf:DEFDS_1228

11. 3-Hydroxy-2-methylpropanoate:NAD+ oxidoreductase (rxn35544_c), EC 1.1.1.31, 1.1.1.35
   (2R)-3-hydroxy-2-methylpropanoate + NAD <-> (2S)-2-methyl-3-oxopropanoate + NADH + H+  (cytosol)
   Genes: rhj:HZY79_16025 or meku:HUW50_14405 or pnp:IJ22_04600 or pmut:DPM13_17585

12. (R)-Methylmalonyl-Coa Coa-Carbonylmutase (rxn20202_c), EC 5.4.99.2
   L-methylmalonyl-CoA <-> Succinyl-CoA  (cytosol)
   Genes: cazo:G3A45_12730 or cazo:G3A45_12735

13. Isovaleryl-Coa Dehydrogenase (rxn27956_c), EC 1.3.8.4, 1.3.99.10, 1.3.99.3
   Isovaleryl-CoA + FAD <-> Dimethylacryloyl-CoA + FADH2  (cytosol)
   Genes: dalk:DSCA_58830